Generated from BioCyc Pathway/Genome Database (eriwitt/HelpColForPTools): cis-vaccenate biosynthesis
Organism: an organism or community that the file does not name
4 reactions and 5 genes.

- a palmitoleoyl-[acp] + a malonyl-[acp] + H+ → an (11Z)-3-oxooctadec-11-enoyl-[acp] + CO2 + a soluble [acyl-carrier protein] in the CCO-CYTOSOL. 2.3.1.179-RXN, encoded by Swol_1848.
- an (11Z)-3-oxooctadec-11-enoyl-[acp] + NADPH + H+ → a (3R,11Z)-3-hydroxyoctadec-11-enoyl-[acp] + NADP+ in the CCO-CYTOSOL. 3-oxo-cis-vaccenoyl-[acyl-carrier protein] reductase (EC 1.1.1.100), encoded by (Swol_1910) or (Swol_1850).
- a (3R,11Z)-3-hydroxyoctadec-11-enoyl-[acp] → a (2E,11Z)-octadeca-2,11-dienoyl-[acp] + H2O in the CCO-CYTOSOL. 3-hydroxy-cis-vaccenoyl-[acyl-carrier protein] dehydratase (EC 4.2.1.59), encoded by Swol_1847.
- a (2E,11Z)-octadeca-2,11-dienoyl-[acp] + NADH + H+ → a cis-vaccenoyl-[acp] + NAD+ in the CCO-CYTOSOL. RXN-9558 (EC 1.3.1.9), encoded by Swol_1852.